GCA_030296915.1 (dienerlab/2026_strain_course): glycolysis III (from glucose)
Organism: an organism or community that the file does not name
77 reactions and 15 genes.

1. ATP:D-glucose 6-phosphotransferase, EC 2.7.1.1, 2.7.1.2
   D-Glucose + ATP => H+ + ADP + D-glucose-6-phosphate  (cytosol)
   Genes: AP028031_1_239
   KEGG R00299; MetaNetX MNXR100612

2. D-glucose-6-phosphate aldose-ketose-isomerase, EC 5.3.1.9
   D-glucose-6-phosphate <=> D-fructose-6-phosphate  (cytosol)
   Genes: AP028031_1_245
   KEGG R00771; MetaNetX MNXR106678

3. ATP:D-fructose-6-phosphate 1-phosphotransferase, EC 2.7.1.11
   ATP + D-fructose-6-phosphate => H+ + ADP + D-fructose-1,6-bisphosphate  (cytosol)
   Genes: AP028031_1_251 or AP028031_1_97
   KEGG R00756; MetaNetX MNXR106666

4. D-fructose-1,6-bisphosphate D-glyceraldehyde-3-phosphate-lyase (glycerone-phosphate-forming), EC 4.1.2.13
   D-fructose-1,6-bisphosphate <=> Glycerone-phosphate + Glyceraldehyde3-phosphate  (cytosol)
   Genes: AP028031_1_2074 or AP028031_1_2445 or AP028031_1_324
   KEGG R01068; MetaNetX MNXR99459

5. D-glyceraldehyde-3-phosphate aldose-ketose-isomerase, EC 5.3.1.1
   Glyceraldehyde3-phosphate <=> Glycerone-phosphate  (cytosol)
   Genes: AP028031_1_921
   KEGG R01015; MetaNetX MNXR104918

6. Sedoheptulose 1,7-bisphosphate D-glyceraldehyde-3-phosphate-lyase, EC 4.1.2.13
   Sedoheptulose 1,7-bisphosphate <=> Glycerone-phosphate + D-Erythrose4-phosphate  (cytosol)
   Genes: AP028031_1_2074 or AP028031_1_2445 or AP028031_1_324
   KEGG R01829; MetaNetX MNXR99461

7. D-Fructose 1-phosphate D-glyceraldehyde-3-phosphate-lyase, EC 4.1.2.13
   D-fructose-1-phosphate <=> Glycerone-phosphate + D-Glyceraldehyde  (cytosol)
   Genes: AP028031_1_2074 or AP028031_1_2445 or AP028031_1_324
   KEGG R02568; MetaNetX MNXR99460

8. beta-D-fructose-1,6-bisphosphate D-glyceraldehyde-3-phosphate-lyase (glycerone-phosphate-forming), EC 4.1.2.13
   1,6-di-O-phosphonato-beta-D-fructofuranose <=> Glycerone-phosphate + Glyceraldehyde3-phosphate  (cytosol)
   Genes: AP028031_1_2074 or AP028031_1_2445 or AP028031_1_324

9. D-Glyceraldehyde-3-phosphate:NAD+ oxidoreductase(phosphorylating), EC 1.2.1.12
   Phosphate + NAD + Glyceraldehyde3-phosphate <=> H+ + NADH + 1,3-Bisphospho-D-glycerate  (cytosol)
   Genes: AP028031_1_919
   KEGG R01061; MetaNetX MNXR100040

10. ATP:3-phospho-D-glycerate 1-phosphotransferase, EC 2.7.2.3
   ATP + 3-Phosphoglycerate <=> ADP + 1,3-Bisphospho-D-glycerate  (cytosol)
   Genes: AP028031_1_920
   KEGG R01512; MetaNetX MNXR102538

11. 3-phospho-D-glycerate 1,2-phosphomutase, EC 5.4.2.11
   H+ + 1,3-Bisphospho-D-glycerate => DPG  (cytosol)
   KEGG R01662; MetaNetX MNXR107112

12. 2,3-bisphospho-D-glycerate 2-phosphohydrolase, EC 5.4.2.11
   H2O + DPG => Phosphate + 2 H+ + 3-Phosphoglycerate  (cytosol)

13. 2-Phospho-D-glycerate 2,3-phosphomutase, EC 5.4.2.12
   2-Phospho-D-glycerate <=> 3-Phosphoglycerate  (cytosol)
   Genes: AP028031_1_2305 or AP028031_1_924
   KEGG R01518; MetaNetX MNXR102547

14. CTP:D-fructose-6-phosphate 1-phosphotransferase, EC 2.7.1.11
   CTP + D-fructose-6-phosphate => H+ + CDP + D-fructose-1,6-bisphosphate  (cytosol)
   Genes: AP028031_1_251 or AP028031_1_97
   KEGG R00767; MetaNetX MNXR106674

15. CTP:pyruvate 2-O-phosphotransferase, EC 2.7.1.40
   H+ + Phosphoenolpyruvate + CDP => Pyruvate + CTP  (cytosol)
   Genes: AP028031_1_1936
   KEGG R00572; MetaNetX MNXR103373

16. CTP:Sedoheptulose 7-phosphate 1-phosphotransferase, EC 2.7.1.11
   CTP + Sedoheptulose7-phosphate => H+ + CDP + Sedoheptulose 1,7-bisphosphate  (cytosol)
   Genes: AP028031_1_251 or AP028031_1_97

17. CTP:D-Tagatose 6-phosphate 1-phosphotransferase, EC 2.7.1.11
   CTP + D-Tagatose 6-phosphate => H+ + CDP + D-Tagatose 1,6-biphosphate  (cytosol)
   Genes: AP028031_1_251 or AP028031_1_97
   KEGG R03237; MetaNetX MNXR108039

18. CTP:D-fructose-6-phosphate 1-phosphotransferase, EC 2.7.1.11
   CTP + 6-O-phosphonato-beta-D-fructofuranose => H+ + CDP + 1,6-di-O-phosphonato-beta-D-fructofuranose  (cytosol)
   Genes: AP028031_1_251 or AP028031_1_97

19. UTP:D-fructose-6-phosphate 1-phosphotransferase, EC 2.7.1.11
   UTP + D-fructose-6-phosphate => H+ + UDP + D-fructose-1,6-bisphosphate  (cytosol)
   Genes: AP028031_1_251 or AP028031_1_97
   KEGG R00769; MetaNetX MNXR106676

20. ITP:D-fructose-6-phosphate 1-phosphotransferase, EC 2.7.1.11
   ITP + D-fructose-6-phosphate => H+ + IDP + D-fructose-1,6-bisphosphate  (cytosol)
   Genes: AP028031_1_251 or AP028031_1_97
   KEGG R00770; MetaNetX MNXR106677

21. ITP:pyruvate 2-O-phosphotransferase, EC 2.7.1.40
   H+ + Phosphoenolpyruvate + IDP => Pyruvate + ITP  (cytosol)
   Genes: AP028031_1_1936
   KEGG R00724; MetaNetX MNXR103374

22. ITP:D-glucose 6-phosphotransferase, EC 2.7.1.1, 2.7.1.2
   D-Glucose + ITP => H+ + D-glucose-6-phosphate + IDP  (cytosol)
   Genes: AP028031_1_239
   KEGG R00725; MetaNetX MNXR105324

23. alpha-D-Glucose 6-phosphate ketol-isomerase, EC 5.3.1.9
   D-glucose-6-phosphate <=> beta-D-Glucose 6-phosphate  (cytosol)
   Genes: AP028031_1_245

24. beta-D-Glucose 6-phosphate ketol-isomerase, EC 5.3.1.9
   beta-D-Glucose 6-phosphate <=> D-fructose-6-phosphate  (cytosol)
   Genes: AP028031_1_245

25. ITP:D-fructose 6-phosphotransferase, EC 2.7.1.1, 2.7.1.2
   ITP + D-Fructose => H+ + IDP + D-fructose-6-phosphate  (cytosol)
   Genes: AP028031_1_239
   KEGG R00876; MetaNetX MNXR106729

26. ITP:D-mannose 6-phosphotransferase, EC 2.7.1.1, 2.7.1.2
   ITP + D-Mannose => H+ + IDP + D-mannose-6-phosphate  (cytosol)
   Genes: AP028031_1_239
   KEGG R01327; MetaNetX MNXR105328

27. ITP:Sedoheptulose 7-phosphate 1-phosphotransferase, EC 2.7.1.11
   ITP + Sedoheptulose7-phosphate => H+ + IDP + Sedoheptulose 1,7-bisphosphate  (cytosol)
   Genes: AP028031_1_251 or AP028031_1_97

28. ITP:D-glucosamine 6-phosphotransferase, EC 2.7.1.1, 2.7.1.2
   ITP + GLUM => H+ + IDP + D-Glucosamine phosphate  (cytosol)
   Genes: AP028031_1_239
   KEGG R01964; MetaNetX MNXR105330

29. ITP:D-hexose 6-phosphotransferase, EC 2.7.1.1, 2.7.1.2
   ITP + D-Hexose => IDP + D-Hexose 6-phosphate  (cytosol)
   Genes: AP028031_1_239
   KEGG R02849; MetaNetX MNXR107774

30. ITP:D-hexose 6-phosphotransferase, EC 2.7.1.1, 2.7.1.2
   ITP + Sorbitol => H+ + IDP + Sorbitol 6-phosphate  (cytosol)
   Genes: AP028031_1_239
   KEGG R02867; MetaNetX MNXR107788

31. ITP:D-Tagatose 6-phosphate 1-phosphotransferase, EC 2.7.1.11
   ITP + D-Tagatose 6-phosphate => H+ + IDP + D-Tagatose 1,6-biphosphate  (cytosol)
   Genes: AP028031_1_251 or AP028031_1_97
   KEGG R03239; MetaNetX MNXR108041

32. ITP:D-glucose 6-phosphotransferase, EC 2.7.1.1, 2.7.1.2
   ITP + ALPHA-D-GLUCOSE => H+ + IDP + 6-O-phosphonato-alpha-D-glucopyranose  (cytosol)
   Genes: AP028031_1_239

33. alpha-D-Glucose 6-phosphate ketol-isomerase, EC 5.3.1.9
   6-O-phosphonato-alpha-D-glucopyranose <=> 6-O-phosphonato-beta-D-fructofuranose  (cytosol)
   Genes: AP028031_1_245

34. UTP:D-fructose-6-phosphate 1-phosphotransferase, EC 2.7.1.11
   UTP + 6-O-phosphonato-beta-D-fructofuranose => H+ + UDP + 1,6-di-O-phosphonato-beta-D-fructofuranose  (cytosol)
   Genes: AP028031_1_251 or AP028031_1_97

35. ITP:D-fructose-6-phosphate 1-phosphotransferase, EC 2.7.1.11
   ITP + 6-O-phosphonato-beta-D-fructofuranose => H+ + IDP + 1,6-di-O-phosphonato-beta-D-fructofuranose  (cytosol)
   Genes: AP028031_1_251 or AP028031_1_97

36. ATP:D-fructose-6-phosphate 1-phosphotransferase, EC 2.7.1.11
   ATP + 6-O-phosphonato-beta-D-fructofuranose => H+ + ADP + 1,6-di-O-phosphonato-beta-D-fructofuranose  (cytosol)
   Genes: AP028031_1_251 or AP028031_1_97

37. ITP:D-glucose 6-phosphotransferase, EC 2.7.1.1, 2.7.1.2
   beta-D-Glucose + ITP => H+ + IDP + beta-D-Glucose 6-phosphate  (cytosol)
   Genes: AP028031_1_239

38. ITP:D-fructose 6-phosphotransferase, EC 2.7.1.1, 2.7.1.2
   ITP + D-Fructose => H+ + IDP + 6-O-phosphonato-beta-D-fructofuranose  (cytosol)
   Genes: AP028031_1_239

39. ITP:D-mannose 6-phosphotransferase, EC 2.7.1.1, 2.7.1.2
   ITP + ALPHA-D-MANNOSE => H+ + IDP + D-mannose-6-phosphate  (cytosol)
   Genes: AP028031_1_239

40. ITP:D-mannose 6-phosphotransferase, EC 2.7.1.1, 2.7.1.2
   ITP + beta-D-Mannose => H+ + IDP + D-mannose-6-phosphate  (cytosol)
   Genes: AP028031_1_239

41. ITP:D-glucosamine 6-phosphotransferase, EC 2.7.1.1, 2.7.1.2
   ITP + beta-D-Glucosamine => H+ + IDP + D-Glucosamine phosphate  (cytosol)
   Genes: AP028031_1_239

42. 2-phospho-D-glycerate hydro-lyase (phosphoenolpyruvate-forming), EC 4.2.1.11
   2-Phospho-D-glycerate <=> H2O + Phosphoenolpyruvate  (cytosol)
   Genes: AP028031_1_2322 or AP028031_1_936
   KEGG R00658; MetaNetX MNXR97932

43. ATP:pyruvate 2-O-phosphotransferase, EC 2.7.1.40
   H+ + ADP + Phosphoenolpyruvate => Pyruvate + ATP  (cytosol)
   Genes: AP028031_1_1936
   KEGG R00200; MetaNetX MNXR103371

44. GTP:pyruvate 2-O-phosphotransferase, EC 2.7.1.40
   H+ + Phosphoenolpyruvate + GDP => Pyruvate + GTP  (cytosol)
   Genes: AP028031_1_1936
   KEGG R00430; MetaNetX MNXR100460

45. UTP:pyruvate 2-O-phosphotransferase, EC 2.7.1.40
   H+ + UDP + Phosphoenolpyruvate => Pyruvate + UTP  (cytosol)
   Genes: AP028031_1_1936
   KEGG R00659; MetaNetX MNXR103372

46. UTP:Sedoheptulose 7-phosphate 1-phosphotransferase, EC 2.7.1.11
   UTP + Sedoheptulose7-phosphate => H+ + UDP + Sedoheptulose 1,7-bisphosphate  (cytosol)
   Genes: AP028031_1_251 or AP028031_1_97

47. UTP:D-Tagatose 6-phosphate 1-phosphotransferase, EC 2.7.1.11
   UTP + D-Tagatose 6-phosphate => H+ + UDP + D-Tagatose 1,6-biphosphate  (cytosol)
   Genes: AP028031_1_251 or AP028031_1_97
   KEGG R03238; MetaNetX MNXR108040

48. dATP:pyruvate 2-O-phosphotransferase, EC 2.7.1.40
   H+ + Phosphoenolpyruvate + dADP => Pyruvate + dATP  (cytosol)
   Genes: AP028031_1_1936
   KEGG R01138; MetaNetX MNXR97145

49. dATP:D-glucose 6-phosphotransferase, EC 2.7.1.1, 2.7.1.2
   D-Glucose + dATP => H+ + D-glucose-6-phosphate + dADP  (cytosol)
   Genes: AP028031_1_239
   KEGG R01139; MetaNetX MNXR105325

50. dATP:D-fructose 6-phosphotransferase, EC 2.7.1.1, 2.7.1.2
   D-Fructose + dATP => H+ + D-fructose-6-phosphate + dADP  (cytosol)
   Genes: AP028031_1_239
   KEGG R01140; MetaNetX MNXR106836

51. dATP:D-mannose 6-phosphotransferase, EC 2.7.1.1, 2.7.1.2
   dATP + D-Mannose => H+ + D-mannose-6-phosphate + dADP  (cytosol)
   Genes: AP028031_1_239
   KEGG R01330; MetaNetX MNXR105329

52. dATP:D-glucosamine 6-phosphotransferase, EC 2.7.1.1, 2.7.1.2
   dATP + GLUM => H+ + D-Glucosamine phosphate + dADP  (cytosol)
   Genes: AP028031_1_239
   KEGG R01965; MetaNetX MNXR105331

53. dATP:D-hexose 6-phosphotransferase, EC 2.7.1.1, 2.7.1.2
   dATP + D-Hexose => dADP + D-Hexose 6-phosphate  (cytosol)
   Genes: AP028031_1_239
   KEGG R02850; MetaNetX MNXR107775

54. dATP:D-hexose 6-phosphotransferase, EC 2.7.1.1, 2.7.1.2
   Sorbitol + dATP => H+ + dADP + Sorbitol 6-phosphate  (cytosol)
   Genes: AP028031_1_239
   KEGG R02868; MetaNetX MNXR107789

55. dATP:D-glucose 6-phosphotransferase, EC 2.7.1.1, 2.7.1.2
   dATP + ALPHA-D-GLUCOSE => H+ + dADP + 6-O-phosphonato-alpha-D-glucopyranose  (cytosol)
   Genes: AP028031_1_239

56. dATP:D-glucose 6-phosphotransferase, EC 2.7.1.1, 2.7.1.2
   beta-D-Glucose + dATP => H+ + dADP + beta-D-Glucose 6-phosphate  (cytosol)
   Genes: AP028031_1_239

57. dATP:D-fructose 6-phosphotransferase, EC 2.7.1.1, 2.7.1.2
   D-Fructose + dATP => H+ + dADP + 6-O-phosphonato-beta-D-fructofuranose  (cytosol)
   Genes: AP028031_1_239

58. dATP:D-mannose 6-phosphotransferase, EC 2.7.1.1, 2.7.1.2
   dATP + ALPHA-D-MANNOSE => H+ + D-mannose-6-phosphate + dADP  (cytosol)
   Genes: AP028031_1_239

59. dATP:D-mannose 6-phosphotransferase, EC 2.7.1.1, 2.7.1.2
   dATP + beta-D-Mannose => H+ + D-mannose-6-phosphate + dADP  (cytosol)
   Genes: AP028031_1_239

60. dATP:D-glucosamine 6-phosphotransferase, EC 2.7.1.1, 2.7.1.2
   dATP + beta-D-Glucosamine => H+ + D-Glucosamine phosphate + dADP  (cytosol)
   Genes: AP028031_1_239

61. dGTP:pyruvate 2-O-phosphotransferase, EC 2.7.1.40
   H+ + Phosphoenolpyruvate + dGDP => Pyruvate + dGTP  (cytosol)
   Genes: AP028031_1_1936
   KEGG R01858; MetaNetX MNXR95613

62. NTP:pyruvate O2-phosphotransferase, EC 2.7.1.40
   H+ + Phosphoenolpyruvate + NDP => Pyruvate + NTP  (cytosol)
   Genes: AP028031_1_1936
   KEGG R02320; MetaNetX MNXR107441

63. ATP:D-fructose 6-phosphotransferase, EC 2.7.1.1, 2.7.1.2
   ATP + D-Fructose => H+ + ADP + D-fructose-6-phosphate  (cytosol)
   Genes: AP028031_1_239
   KEGG R00760; MetaNetX MNXR106668

64. ATP:D-mannose 6-phosphotransferase, EC 2.7.1.1, 2.7.1.2
   ATP + D-Mannose => H+ + ADP + D-mannose-6-phosphate  (cytosol)
   Genes: AP028031_1_239
   KEGG R01326; MetaNetX MNXR95795

65. ATP:beta-D-glucose 6-phosphotransferase, EC 2.7.1.1, 2.7.1.2
   beta-D-Glucose + ATP => H+ + ADP + beta-D-Glucose 6-phosphate  (cytosol)
   Genes: AP028031_1_239
   KEGG R01600; MetaNetX MNXR107081

66. ATP:Sedoheptulose 7-phosphate 1-phosphotransferase, EC 2.7.1.11
   ATP + Sedoheptulose7-phosphate => H+ + ADP + Sedoheptulose 1,7-bisphosphate  (cytosol)
   Genes: AP028031_1_251 or AP028031_1_97
   KEGG R01843; MetaNetX MNXR102510

67. ATP:D-glucosamine 6-phosphotransferase, EC 2.7.1.1, 2.7.1.2
   ATP + GLUM => H+ + ADP + D-Glucosamine phosphate  (cytosol)
   Genes: AP028031_1_239
   KEGG R01961; MetaNetX MNXR100613

68. ATP:D-hexose 6-phosphotransferase, EC 2.7.1.1, 2.7.1.2
   ATP + D-Hexose => ADP + D-Hexose 6-phosphate  (cytosol)
   Genes: AP028031_1_239
   KEGG R02848; MetaNetX MNXR107773

69. ATP:D-hexose 6-phosphotransferase, EC 2.7.1.1, 2.7.1.2
   ATP + Sorbitol => H+ + ADP + Sorbitol 6-phosphate  (cytosol)
   Genes: AP028031_1_239
   KEGG R02865; MetaNetX MNXR107786

70. ATP:D-tagatose-6-phosphate 1-phosphotransferase, EC 2.7.1.11
   ATP + D-Tagatose 6-phosphate => H+ + ADP + D-Tagatose 1,6-biphosphate  (cytosol)
   Genes: AP028031_1_251 or AP028031_1_97
   KEGG R03236; MetaNetX MNXR102509

71. 3-Phospho-D-erythronate hydro-lyase, EC 4.2.1.11
   3-Phospho-D-erythronate <=> H2O + Phosphoenol-4-deoxy-3-tetrulosonate  (cytosol)
   Genes: AP028031_1_2322 or AP028031_1_936
   KEGG R04206; MetaNetX MNXR108733

72. ATP:D-fructose 6-phosphotransferase, EC 2.7.1.1, 2.7.1.2
   ATP + D-Fructose => H+ + ADP + 6-O-phosphonato-beta-D-fructofuranose  (cytosol)
   Genes: AP028031_1_239

73. ATP:D-mannose 6-phosphotransferase, EC 2.7.1.1, 2.7.1.2
   ATP + ALPHA-D-MANNOSE => H+ + ADP + D-mannose-6-phosphate  (cytosol)
   Genes: AP028031_1_239

74. ATP:D-mannose 6-phosphotransferase, EC 2.7.1.1, 2.7.1.2
   ATP + beta-D-Mannose => H+ + ADP + D-mannose-6-phosphate  (cytosol)
   Genes: AP028031_1_239

75. ATP:alpha-D-glucose 6-phosphotransferase, EC 2.7.1.1, 2.7.1.2
   ATP + ALPHA-D-GLUCOSE => H+ + ADP + 6-O-phosphonato-alpha-D-glucopyranose  (cytosol)
   Genes: AP028031_1_239

76. ATP:D-glucosamine 6-phosphotransferase, EC 2.7.1.1, 2.7.1.2
   ATP + beta-D-Glucosamine => H+ + ADP + D-Glucosamine phosphate  (cytosol)
   Genes: AP028031_1_239

77. ATP:D-fructose 6-phosphotransferase, EC 2.7.1.1, 2.7.1.2
   ATP + FRUCTOSE => H+ + ADP + 6-O-phosphonato-beta-D-fructofuranose  (cytosol)
   Genes: AP028031_1_239